Fructose and mannose metabolism in an organism or community that the file does not name
Subsystem of S83_minglc_871_04-11-2021 (andreas-wagner-uzh/community-assembly-2022), a genome-scale metabolic model of an organism or community that the file does not name. It holds 4 reactions.
The model file names no subsystems; reactions are grouped by the subsystem or pathway that their identifiers have in BiGG, VMH, KEGG or MetaCyc, so a group may be only a fragment of its pathway.

1. alpha-D-Glucose:NADP+ 1-oxidoreductase
   NADP + sbt-D <=> NADPH + H+ + ALPHA-D-GLUCOSE  (cytosol)

2. D-Fructose-2,6-bisphosphate 6-phosphohydrolase
   H2O + D-Fructose 2,6-bisphosphate => Phosphate + beta-D-Fructose 2-phosphate  (cytosol)

3. D-Fructose 2-phosphate phosphatase
   H2O + beta-D-Fructose 2-phosphate => Phosphate + fru  (cytosol)

4. L-Rhamnonate hydro-lyase
   L-Rhamnonate <=> H2O + 2-Dehydro-3-deoxy-L-rhamnonate  (cytosol)